One subsystem of Xylella fastidiosa 9a5c (ModelSEED/ProjectNotebooks), a genome-scale metabolic model of Xylella fastidiosa 9a5c: 15 reactions and 12 genes.
The model file names no subsystems; reactions are grouped by the subsystem or pathway that their identifiers have in BiGG, VMH, KEGG or MetaCyc, so a group may be only a fragment of its pathway.

- L-Proline + NADP <-> H+ + NADPH + 1-Pyrroline-5-carboxylate in the cytosol. L-Proline:NADP+ 5-oxidoreductase (EC 1.5.1.2), encoded by peg_2696.
- NAD + L-Proline <-> H+ + 1-Pyrroline-5-carboxylate + NADH in the cytosol. L-Proline:NAD+ 5-oxidoreductase (EC 1.5.1.2), encoded by peg_2696.
- N-Acetylornithine + 2-Oxoglutarate <-> L-Glutamate + 2-Acetamido-5-oxopentanoate in the cytosol. N2-Acetyl-L-ornithine:2-oxoglutarate aminotransferase (EC 2.6.1.11), encoded by peg_1423.
- N-Acetylornithine + L-Glutamate <-> N-Acetyl-L-glutamate + Ornithine in the cytosol. N2-Acetyl-L-ornithine:L-glutamate N-acetyltransferase (EC 2.3.1.35), encoded by GAP.
- Carbamoylphosphate + Ornithine -> Phosphate + 2 H+ + Citrulline in the cytosol. Carbamoyl-phosphate:L-ornithine carbamoyltransferase (EC 2.1.3.3), encoded by GAP.
- H2O + N-Acetylornithine <-> Ornithine + Acetate in the cytosol. N2-Acetyl-L-ornithine amidohydrolase (EC 3.5.1.14, 3.5.1.16), encoded by peg_997.
- N-Acetyl-L-glutamate + ATP + H+ <-> ADP + n-acetylglutamyl-phosphate in the cytosol. ATP:N-acetyl-L-glutamate 5-phosphotransferase (EC 2.7.2.8), encoded by peg_998.
- NADPH + n-acetylglutamyl-phosphate -> Phosphate + 2-Acetamido-5-oxopentanoate + NADP in the cytosol. N-Acetyl-L-glutamate-5-semialdehyde:NADP+ 5-oxidoreductase (EC 1.2.1.38), encoded by peg_999.
- ATP + H+ + L-Glutamate <-> L-Glutamyl 5-phosphate + ADP in the cytosol. ATP:L-glutamate 5-phosphotransferase (EC 2.7.2.11), encoded by peg_1001.
- L-Glutamyl 5-phosphate + NADPH -> Phosphate + L-Glutamate5-semialdehyde + NADP in the cytosol. L-Glutamate-5-semialdehyde:NADP+ 5-oxidoreductase (phosphorylationg) (EC 1.2.1.41), encoded by peg_1002.
- L-Glutamate5-semialdehyde -> H2O + H+ + 1-Pyrroline-5-carboxylate in the cytosol. L-glutamate 5-semialdehyde dehydratase (spontaneous), spontaneous (no gene).
- Carbamoylphosphate + N-Acetylornithine -> Phosphate + N-Acetyl-L-citrulline + 2 H+ in the cytosol. carbamoyl-phosphate:N2-acetyl-L-ornithine carbamoyltransferase (EC 2.1.3.9), encoded by peg_995.
- L-Arginine + H+ -> Agmatine + CO2 in the cytosol. L-Arginine carboxy-lyase (EC 4.1.1.19), encoded by peg_144.
- Agmatine + H2O -> NH3 + N-Carbamoylputrescine in the cytosol. Agmatine iminohydrolase (EC 3.5.3.12), encoded by peg_2428.
- H2O + 2 H+ + N-Carbamoylputrescine -> CO2 + Putrescine + NH3 in the cytosol. N-Carbamoylputrescine amidohydrolase (EC 3.5.1.53), encoded by peg_2429.

Genes: peg_2696, GAP, peg_1423, peg_1001, peg_2428, peg_1002, peg_998, peg_2429, peg_995, peg_144, peg_999, peg_997

Subsystem: Arginine and proline metabolism